AGORA2 Helicobacter pylori Hp M3: Tyrosine metabolism
Organism: Helicobacter pylori Hp M3
6 reactions and 7 genes.
Reactions are grouped by the subsystem they have in other AGORA2 strains.

reaction | equation | compartment | EC | gene rule | PMID
34DHOXPEGOX: 3, 4-Dihydroxyphenylethyleneglycol:NAD+ Oxidoreductase | 3,4-Dihydroxymandelaldehyde + H+ + NADH <-> 3,4-Dihydroxyphenylethyleneglycol + NAD+ | cytoplasm | 1.1.1.1 | AYS18_RS05230 or AYS18_RS00545 | -
L_AROND: Arogenate dehydrogenase (NAD+) | L-Arogenate + NAD+ <-> CO2 + NADH + L-tyrosine | cytoplasm | 1.3.1.43 | 992119.3.1630_24.peg | -
TYRTA: Tyrosine Transaminase | 2-Oxoglutarate + L-tyrosine <-> 3-(4-hydroxyphenyl)pyruvate + L-glutamate | cytoplasm | 2.6.1.1, 2.6.1.5, 2.6.1.57, 2.6.1.9 | 992119.3.865_21.peg | -
PPND: prephenate dehydrogenase | NAD+ + Prephenate -> 3-(4-hydroxyphenyl)pyruvate + CO2 + NADH | cytoplasm | 1.3.1.12 | 992119.3.1630_24.peg | -
PPND2: PrephenateNADP+ oxidoreductase(decarboxylating) | NADP+ + Prephenate -> 3-(4-hydroxyphenyl)pyruvate + CO2 + NADPH | cytoplasm | 1.3.1.13 | AYS18_RS07810 or WP_000643513.1 | -
PTPT: ATP:[protein]-L-tyrosine O-phosphotransferase (receptor-type) | ATP + H+ + Protein tyrosine <-> Protein Tyrosine Phosphate + ADP | cytoplasm | - | WP_001168635.1 | -

Genes: AYS18_RS05230, AYS18_RS00545, 992119.3.1630_24.peg, AYS18_RS07810, WP_000643513.1, WP_001168635.1, 992119.3.865_21.peg